One subsystem of AGORA 1.03 Faecalibacterium prausnitzii SL3/3, a genome-scale metabolic model of Faecalibacterium prausnitzii SL3/3: 15 reactions and 17 genes.

1. arabinose-5-phosphate isomerase, EC 5.3.1.13
   D-ribulose 5-phosphate(2-) <-> D-Arabinose 5-phosphate  (cytosol)
   Genes: g.2830.peg.79

2. L-arabinitol:NADP oxidoreductase
   L-arabinitol + NADP+ <-> L-arabinose + H+ + NADPH  (cytosol)
   Genes: g.2830.peg.1169

3. L-arabinose isomerase, EC 5.3.1.4, 5.3.1.5
   L-arabinose <-> L-Ribulose  (cytosol)
   Genes: g.2830.peg.1094 or g.2830.peg.512

4. altronate hydrolase, EC 4.2.1.7
   D-Altronate -> 2-Dehydro-3-deoxy-D-gluconate + H2O  (cytosol)

5. 2-dehydro-3-deoxygluconokinase, EC 2.7.1.178, 2.7.1.45
   2-Dehydro-3-deoxy-D-gluconate + ATP -> 2-Dehydro-3-deoxy-D-gluconate 6-phosphate + ADP + H+  (cytosol)
   Genes: 657322.3.peg.120 or 657322.3.peg.1352 or 657322.3.peg.3048

6. glucuronate isomerase (D-glucuronate), EC 5.3.1.12
   D-glucuronate <-> D-Fructuronate  (cytosol)
   Genes: g.2830.peg.610

7. Mannonate oxidoreductase, EC 1.1.1.57
   D-Mannonate + NAD+ <-> D-Fructuronate + H+ + NADH  (cytosol)
   Genes: g.2830.peg.1575 or g.2830.peg.969

8. glucuronate isomerase (D-galacturonate), EC 5.3.1.12
   D-Galacturonate <-> D-Tagaturonate  (cytosol)
   Genes: g.2830.peg.610

9. tagaturonate reductase, EC 1.1.1.58
   D-Altronate + NAD+ <-> H+ + NADH + D-Tagaturonate  (cytosol)
   Genes: g.2830.peg.27

10. lacaldehyde reductase (R-propane-1,2-diol forming), EC 1.1.1.77
   H+ + (R)-lactaldehyde + NADH <-> (R)-propane-1,2-diol + NAD+  (cytosol)
   Genes: g.2830.peg.1467

11. D-mannonate hydrolyase, EC 4.2.1.8
   D-Mannonate -> 2-Dehydro-3-deoxy-D-gluconate + H2O  (cytosol)
   Genes: g.2830.peg.1421

12. L-ribulose-5-phosphate 3-epimerase
   L-Ribulose 5-phosphate <-> L-Xylulose 5-phosphate  (cytosol)
   Genes: 657322.3.peg.1690

13. L-ribulose-phosphate 4-epimerase, EC 5.1.3.4
   L-Ribulose 5-phosphate <-> D-xylulose 5-phosphate(2-)  (cytosol)
   Genes: g.2830.peg.261

14. Rhamnulokinase
   ATP + L-xylulose <-> ADP + H+ + L-Xylulose 1-phosphate  (cytosol)
   Genes: g.2830.peg.1905

15. xylose isomerase, EC 5.3.1.5
   aldehydo-D-xylose <-> D-xylulose  (cytosol)
   Genes: g.2830.peg.2802

Subsystem: Pentose and glucuronate interconversions